ptrich_4.1 (samseaver/Biochem_Informed_Mechanistic_Gradient_Opt): genome-scale metabolic model of an organism or community that the file does not name
File ptrich_4.1_plastid_Thylakoid_Reconstruction_ComplexFix_RevFix3_250512_duplicated.xml in the GitHub repository samseaver/Biochem_Informed_Mechanistic_Gradient_Opt.
kbase_model_type: GenomeScale
kbase_source_id: PlantSEED_v2
kbase_compartment_data_c0: {'compartmentIndex': 0, 'pH': 7.0, 'potential': 0.0}
kbase_compartment_data_d0: {'compartmentIndex': 0, 'pH': 7.0, 'potential': 0.0}
kbase_compartment_data_e0: {'compartmentIndex': 0, 'pH': 7.0, 'potential': 0.0}
kbase_compartment_data_y0: {'compartmentIndex': 0, 'pH': 7.0, 'potential': 0.0}

The model has 673 reactions, 467 metabolites and 540 genes. Metabolites by compartment: stroma 425, cytosol 41, thylakoid 1.
The model file names no subsystems; reactions are grouped by the subsystem or pathway that their identifiers have in BiGG, VMH, KEGG or MetaCyc, so a group may be only a fragment of its pathway.

Subsystems (reactions, genes):
- Transport: 60, 4
- Fatty acid biosynthesis: 42, 25
- Purine metabolism: 33, 27
- Glycolysis / Gluconeogenesis: 28, 42
- Porphyrin and chlorophyll metabolism: 26, 25
- Phenylalanine, tyrosine and tryptophan biosynthesis: 25, 38
- superpathway of fatty acid biosynthesis II (plant): 24, 15
- Pyrimidine metabolism: 22, 10
- Glycine, serine and threonine metabolism: 22, 30
- Arginine and proline metabolism: 18, 12
- Glucosinolate biosynthesis: 18, 3
- Pentose phosphate pathway: 17, 22
- Terpenoid backbone biosynthesis: 15, 21
- Histidine metabolism: 15, 8
- Reactions with no subsystem: 15, 29
- Ubiquinone and other terpenoid-quinone biosynthesis: 14, 18
- Riboflavin metabolism: 13, 16
- Alanine, aspartate and glutamate metabolism: 13, 21
- Valine, leucine and isoleucine biosynthesis: 12, 12
- fatty acid elongation -- saturated: 12, 4
- Vitamin B6 metabolism: 10, 3
- Citrate cycle (TCA cycle): 10, 14
- taxol biosynthesis: 10, 0
- aliphatic glucosinolate biosynthesis, side chain elongation cycle: 10, 1
- Thiamine metabolism: 9, 7
- One carbon pool by folate: 8, 13
- Exchange and demand reactions: 8, 0
- Lysine biosynthesis: 7, 8
- Cysteine and methionine metabolism: 7, 5
- Carbon fixation in photosynthetic organisms: 6, 13
- Nicotinate and nicotinamide metabolism: 6, 5
- Pyruvate metabolism: 6, 4
- Diterpenoid biosynthesis: 6, 0
- cis-vaccenate biosynthesis: 6, 10
- Valine, leucine and isoleucine degradation: 6, 2
- chlorophyll a biosynthesis II: 6, 3
- Folate biosynthesis: 5, 4
- Starch and sucrose metabolism: 5, 12
- oleate biosynthesis I (plants): 5, 11
- superpathway of branched chain amino acid biosynthesis: 5, 5
- Pentose and glucuronate interconversions: 4, 7
- C4 photosynthetic carbon assimilation cycle, NADP-ME type: 4, 0
- Glutathione metabolism: 3, 3
- Glyoxylate and dicarboxylate metabolism: 3, 8
- Phenylalanine metabolism: 3, 10
- long-chain fatty acid activation: 3, 2
- phytyl diphosphate biosynthesis: 3, 1
- indole-3-acetate biosynthesis II: 3, 0
- oxygenic photosynthesis: 3, 20
- phylloquinol biosynthesis: 3, 2
- Nitrogen metabolism: 2, 3
- pyruvate fermentation to acetate and lactate I: 2, 18
- Glycerophospholipid metabolism: 2, 2
- L-valine degradation I: 2, 3
- L-leucine degradation I: 2, 3
- Cyanoamino acid metabolism: 2, 0
- Sulfur metabolism: 2, 1
- L-isoleucine degradation I: 2, 3
- superpathway of ammonia assimilation (plants): 2, 2
- adenosylcobalamin biosynthesis II (aerobic): 2, 1
- NADH repair: 2, 1
- NADPH repair (prokaryotes): 2, 1
- molybdenum cofactor biosynthesis: 2, 1
- methylerythritol phosphate pathway II: 2, 2
- thiazole biosynthesis III (eukaryotes): 2, 3
- assimilatory sulfate reduction II: 2, 2
- thioredoxin pathway: 2, 1
- ribose phosphorylation: 2, 1
- sucrose degradation II (sucrose synthase): 2, 0
- dhurrin degradation: 2, 0
- (aminomethyl)phosphonate degradation: 1, 2
- L-lysine biosynthesis I: 1, 2
- ophiobolin F biosynthesis: 1, 3
- Monoterpenoid biosynthesis: 1, 2
- ATP biosynthesis: 1, 4
- octane oxidation: 1, 2
- fatty acid salvage: 1, 2
- heterolactic fermentation: 1, 2
- Fructose and mannose metabolism: 1, 4
- monoterpene biosynthesis: 1, 11
- L-methionine biosynthesis II (plants): 1, 1
- L-methionine biosynthesis I: 1, 2
- plastoquinol-9 biosynthesis I: 1, 3
- gamma-linolenate biosynthesis II (animals): 1, 2
- Sesquiterpenoid and triterpenoid biosynthesis: 1, 11
- nitrate reduction II (assimilatory): 1, 0

Biomass reaction Plant Plastide: 0.13 L-Glutamate [stroma] + 0.15 Glycine [stroma] + 0.161 L-Alanine [stroma] + 0.096 L-Lysine [stroma] + 0.098 L-Aspartate [stroma] + 0.11 L-Arginine [stroma] + 0.071 L-Glutamine [stroma] + 0.1 L-Serine [stroma] + 0.049 L-Methionine [stroma] + 0.024 L-Tryptophan [stroma] + 0.074 L-Phenylalanine [stroma] + 0.049 L-Tyrosine [stroma] + 0.029 L-Cysteine [stroma] + 0.172 L-Leucine [stroma] + 0.038 L-Histidine [stroma] + 0.096 L-Proline [stroma] + 0.127 L-Valine [stroma] + 0.096 L-Threonine [stroma] + 0.083 L-Isoleucine [stroma] + 0.056 L-Asparagine [stroma] + 0.109 IMP [stroma] + 0.109 UMP [cytosol] + 1.59 ALPHA-D-GLUCOSE [stroma] + 0.13 Glycerol-3-phosphate [stroma] + 0.55 4-Coumarate [cytosol] + 0.329 Palmitate [stroma] + 0.015 Oleate [stroma] + 0.011 ocdca [stroma] + 0.0757 Oxaloacetate [stroma] + 0.037 L-Malate [stroma] + 0.013 Citrate [cytosol] + 0.086 cis-Aconitate [stroma] + 0.039 L-Lactate [cytosol] + 0.2271 6-O-phosphonato-beta-D-fructofuranose [stroma] + 0.039 UDP-xylose [stroma] => 0.039 UDP [stroma]